The Consensus Genome-Scale Metabolic Model of Yeast (SysBioChalmers/overflow): Cyclic nucleotide metabolism
Organism: Saccharomyces cerevisiae S288C
3 reactions and 1 gene.

1. ADP-ribose 2,3-cyclic phosphodiesterase (r_0155), EC 3.1.4.37
   0.00789953 prot_P53314 + 2',3'-cyclic AMP + H2O → adenosine 2'-phosphate + H+  (cytoplasm)
   Genes: CPD1 [YGR247W]
   Evidence: PMID 10734185
   Note: model.S(601,134) curated (PR #222)

2. cyclic phosphodiesterase (r_4372), EC 3.1.4.37
   0.00439382 prot_P53314 + H2O + 2',3'-cyclic UMP → H+ + uridine 2'-phosphate  (cytoplasm)
   Genes: CPD1 [YGR247W]
   Note: added after the Biolog update (PR #149); rhea:37239;2',3'-cyclic UMP_P Source

3. cyclic phosphodiesterase (r_4388), EC 3.1.4.37
   0.00439382 prot_P53314 + H2O + 2',3'-cyclic CMP → H+ + cytidine 2'-phosphate  (cytoplasm)
   Genes: CPD1 [YGR247W]
   Note: added after the Biolog update (PR #149); rhea:41956;cytidine 2'-phosphate_P Source